One subsystem of 128 (SBRG/bigg_models), a genome-scale metabolic model of an organism or community that the file does not name: 19 reactions and 19 genes.

reaction | equation | compartment | EC | gene rule | PMID
Aspartate kinase | ATP + L-Aspartate <=> ADP + 4-Phospho-L-aspartate | cytosol | 2.7.2.4 | ECDH10B_0002 or ECDH10B_4129 or ECDH10B_4213 | -
Aspartate-semialdehyde dehydrogenase | NADP+ + Phosphate + L-Aspartate 4-semialdehyde <=> 4-Phospho-L-aspartate + NADPH + H+ | cytosol | 1.2.1.11 | ECDH10B_3607 | -
L-allo-threonine dehydrogenase | NADP+ + L-Allo-threonine <=> NADPH + L-2-Amino-3-oxobutanoate + H+ | cytosol | 1.1.1.381 | ECDH10B_1670 | -
L-2-amino-3-oxobutanoate decarboxylation (spontaneous) | L-2-Amino-3-oxobutanoate + H+ => Aminoacetone + CO2 | cytosol | 1.1.1.381 | none (spontaneous) | -
Aminopropanol dehydrogenase reversible | Aminoacetone + NADH + H+ <=> 1-Aminopropan-2-ol + NAD+ | cytosol | 1.1.1.75, 2.3.1.37 | ECDH10B_4134 | -
Homoserine dehydrogenase (NADPH) | NADP+ + L-Homoserine <=> NADPH + H+ + L-Aspartate 4-semialdehyde | cytosol | 1.1.1.3 | ECDH10B_4129 or ECDH10B_0002 | -
Dihydrodipicolinate synthase | Pyruvate + L-Aspartate 4-semialdehyde => H+ + 2,3-Dihydrodipicolinate + 2 H2O | cytosol | - | ECDH10B_2644 | -
Dihydrodipicolinate reductase (NADPH) | NADPH + H+ + 2,3-Dihydrodipicolinate => 2,3,4,5-Tetrahydrodipicolinate + NADP+ | cytosol | 1.3.1.26 | ECDH10B_0032 | -
Tetrahydrodipicolinate succinylase | 2,3,4,5-Tetrahydrodipicolinate + Succinyl-CoA + H2O => N-Succinyl-2-L-amino-6-oxoheptanedioate + CoA | cytosol | 2.3.1.117 | ECDH10B_0145 | -
Succinyldiaminopimelate transaminase | N-Succinyl-LL-2,6-diaminoheptanedioate + 2-Oxoglutarate <=> N-Succinyl-2-L-amino-6-oxoheptanedioate + L-Glutamate | cytosol | 2.6.1.17 | ECDH10B_3535 | -
Homoserine kinase | L-Homoserine + ATP => ADP + O-Phospho-L-homoserine + H+ | cytosol | 2.7.1.39 | ECDH10B_0003 | -
Threonine synthase | H2O + O-Phospho-L-homoserine => Phosphate + L-Threonine | cytosol | 4.2.3.1 | ECDH10B_0004 | -
THRAi | L-Threonine => Glycine + Acetaldehyde | cytosol | - | ECDH10B_2718 or ECDH10B_0940 | -
Phospho-L-threonine phosphatase (periplasmic) | L-Threonine O-3-phosphate + H2O => Phosphate + L-Threonine | periplasm | 3.1.3 | ECDH10B_4244 | -
Succinyl-diaminopimelate desuccinylase | H2O + N-Succinyl-LL-2,6-diaminoheptanedioate => LL-2,6-Diaminoheptanedioate + Succinate | cytosol | 3.5.1.18 | ECDH10B_2637 | -
Diaminopimelate epimerase | LL-2,6-Diaminoheptanedioate <=> meso-2,6-Diaminoheptanedioate | cytosol | 5.1.1.7 | ECDH10B_4001 | -
Diaminopimelate decarboxylase | H+ + meso-2,6-Diaminoheptanedioate => L-Lysine + CO2 | cytosol | 4.1.1.20 | ECDH10B_3010 | -
Lysine decarboxylase | L-Lysine + H+ => 1,5-Diaminopentane + CO2 | cytosol | 4.1.1.18 | ECDH10B_0166 | -
THRA2i | L-Allo-threonine => Glycine + Acetaldehyde | cytosol | - | ECDH10B_2718 or ECDH10B_0940 | -

Subsystem: Threonine and Lysine Metabolism